One subsystem of AGORA2 Streptococcus agalactiae BSU247, a genome-scale metabolic model of Streptococcus agalactiae BSU247, version 2.01: 131 reactions and 40 genes.

1. 14-methyl-hexa-decanoyl-ACP[acyl-carrier-protein] transferase, EC 2.3.1.180
   14-methyl-hexa-decanoyl-ACP + CoA <-> acyl carrier protein + fa12coa,Anteiso-C17:0 CoA Anteisoheptadecanoyl-CoA  (cytosol)
   Genes: SAG0099_RS118110 or WP_001044784.1
   MetaNetX MNXR53361

2. 2-methylbutanoyl-CoA[acyl-carrier-protein] transferase, EC 2.3.1.180
   2-methylbutanoyl-CoA(4-) + acyl carrier protein <-> 2-methylbutanoyl-ACP,2-methylbutyryl-ACP + CoA  (cytosol)
   Genes: WP_001044784.1 or SAG0099_RS118110
   MetaNetX MNXR53357

3. 12-methyl-tetra-decanoyl-ACP[acyl-carrier-protein] transferase, EC 2.3.1.180
   12-methyl-tetra-decanoyl-ACP + CoA <-> acyl carrier protein + fa4coa,Anteiso-C15:0 CoA Anteisopentadecanoyl-CoA  (cytosol)
   Genes: SAG0099_RS118110 or WP_001044784.1
   MetaNetX MNXR53360

4. 2-methylpropionyl-CoA[acyl-carrier-protein] transferase, EC 2.3.1.180
   acyl carrier protein + isobutyryl-CoA(4-) <-> 2-methylpropionyl-ACP,isobutyryl-ACP + CoA  (cytosol)
   Genes: WP_001044784.1 or SAG0099_RS118110
   MetaNetX MNXR53359

5. 14-methyl-pentadecanoyl-ACP[acyl-carrier-protein] transferase, EC 2.3.1.180
   14-methyl-pentadecanoyl-ACP + CoA <-> acyl carrier protein + fa6coa,Iso-C16:0 CoA Isohexadecanoyl-CoA  (cytosol)
   Genes: WP_001044784.1 or SAG0099_RS118110
   MetaNetX MNXR53365

6. 15-methyl-hexa-decanoyl-ACP[acyl-carrier-protein] transferase, EC 2.3.1.180
   15-methyl-hexa-decanoyl-ACP + CoA <-> acyl carrier protein + fa11coa, Iso-C17:0 CoA Isoheptadecanoyl-CoA  (cytosol)
   Genes: WP_001044784.1 or SAG0099_RS118110
   MetaNetX MNXR53363

7. 13-methyl-tetra-decanoyl-ACP[acyl-carrier-protein] transferase, EC 2.3.1.180
   13-methyl-tetra-decanoyl-ACP + CoA <-> acyl carrier protein + fa3coa,Iso-C15:0 CoA Isopentadecanoyl-CoA  (cytosol)
   Genes: WP_001044784.1 or SAG0099_RS118110
   MetaNetX MNXR53362

8. 12-methyl-tridecanoyl-ACP[acyl-carrier-protein] transferase, EC 2.3.1.180
   12-methyl-tridecanoyl-ACP + CoA <-> acyl carrier protein + fa1coa,Iso-C14:0 CoA Isotetradecanoyl-CoA  (cytosol)
   Genes: SAG0099_RS118110 or WP_001044784.1
   MetaNetX MNXR53364

9. 3-methylbutanoyl-CoA[acyl-carrier-protein] transferase, EC 2.3.1.180
   acyl carrier protein + Isovaleryl-CoA <-> 3-methylbutanoyl-ACP,isovaleryl-ACP + CoA  (cytosol)
   Genes: WP_001044784.1 or SAG0099_RS118110
   MetaNetX MNXR53358

10. hexadecanoyl-ACP[acyl-carrier-protein] transferase, EC 2.3.1.180
   CoA + Palmitoyl-ACP (n-C16:0ACP) <-> acyl carrier protein + Palmitoyl-CoA (n-C16:0CoA)  (cytosol)
   Genes: SAG0099_RS118110 or WP_001044784.1
   MetaNetX MNXR78083

11. stearyl-ACP[acyl-carrier-protein] transferase, EC 2.3.1.180
   CoA + Octadecanoyl-ACP (n-C18:0ACP) <-> acyl carrier protein + Stearoyl-CoA (n-C18:0CoA)  (cytosol)
   Genes: WP_001044784.1 or SAG0099_RS118110
   MetaNetX MNXR53368

12. tetradecanoyl-ACP[acyl-carrier-protein] transferase, EC 2.3.1.180
   CoA + Myristoyl-ACP (n-C14:0ACP) <-> acyl carrier protein + Tetradecanoyl-CoA (n-C14:0CoA)  (cytosol)
   Genes: SAG0099_RS118110 or WP_001044784.1
   MetaNetX MNXR53366

13. myristoyl-1-acylglycerol-3-phosphate O-acyltransferase, EC 2.3.1.51
   1-tetradecanoyl-sn-glycerol 3-phosphate + Tetradecanoyl-CoA (n-C14:0CoA) -> CoA + 1,2-ditetradecanoyl-sn-glycerol 3-phosphate  (cytosol)
   Genes: SAG0099_RS113050
   MetaNetX MNXR94333

14. CDP-diacylglycerol synthetase (n-C14:0), EC 2.7.7.41
   CTP + H+ + 1,2-ditetradecanoyl-sn-glycerol 3-phosphate -> CDP-1,2-ditetradecanoylglycerol + Diphosphate  (cytosol)
   Genes: SAG0099_RS116140 or QOR44_RS09075 [WP_000664686.1]
   MetaNetX MNXR82152

15. Phosphatidylglycerol synthase (n-C14:0), EC 2.7.8.5
   CDP-1,2-ditetradecanoylglycerol + Glycerol 3-phosphate -> CMP + H+ + Phosphatidylglycerophosphate (ditetradecanoyl, n-C14:0)  (cytosol)
   Genes: SAG0099_RS119595 or WP_000239225.1
   MetaNetX MNXR69693

16. phosphatidylglycerol phosphate phosphatase (n-C14:0), EC 3.1.3.27
   H2O + Phosphatidylglycerophosphate (ditetradecanoyl, n-C14:0) -> Phosphatidylglycerol (ditetradecanoyl, n-C14:0) + phosphate  (cytosol)
   Genes: SAG0099_RS115485
   MetaNetX MNXR94243

17. myristoyl-cardiolipin synthase, EC 2.7.8.-
   2 Phosphatidylglycerol (ditetradecanoyl, n-C14:0) <-> cardiolipin (tetratetradecanoyl, n-C14:0) + Glycerol  (cytosol)
   Genes: SAG0099_RS111680
   MetaNetX MNXR94338

18. palmitoyl-cardiolipin synthase, EC 2.7.8.-
   2 Phosphatidylglycerol (dihexadecanoyl, n-C16:0) <-> cardiolipin (tetrahexadecanoyl, n-C16:0) + Glycerol  (cytosol)
   Genes: SAG0099_RS111680
   MetaNetX MNXR80553

19. stearoyl-cardiolipin synthase, EC 2.7.8.-
   2 Phosphatidylglycerol (dioctadecanoyl, n-C18:0) <-> cardiolipin (tetraoctadecanoyl, n-C18:0) + Glycerol  (cytosol)
   Genes: SAG0099_RS111680
   MetaNetX MNXR80555

20. anteisopentadecanoyl-cardiolipin synthase, EC 2.7.8.-
   2 Phosphatidylglycerol (12-methyl-tetradecanoyl, anteiso-C15) <-> cardiolipin (12-methyl-tetradecanoyl, anteiso-C15) + Glycerol  (cytosol)
   Genes: SAG0099_RS111680
   MetaNetX MNXR80560

21. anteisoheptadecanoyl-cardiolipin synthase, EC 2.7.8.-
   2 Phosphatidylglycerol (14-methyl-hexadecanoyl, anteiso-C17) <-> cardiolipin (14-methyl-hexadecanoyl, anteiso-C17) + Glycerol  (cytosol)
   Genes: SAG0099_RS111680
   MetaNetX MNXR80557

22. isotetradecanoyl-cardiolipin synthase, EC 2.7.8.-
   2 Phosphatidylglycerol (12-methyltridecanoyl, iso-C14) <-> cardiolipin (12-methyl-tridecanoyl, iso-C14) + Glycerol  (cytosol)
   Genes: SAG0099_RS111680
   MetaNetX MNXR80558

23. isopentadecanoyl-cardiolipin synthase, EC 2.7.8.-
   2 Phosphatidylglycerol (13-methyltetradecanoyl, iso-C15) <-> cardiolipin (13-methyl-tetradecanoyl, iso-C15) + Glycerol  (cytosol)
   Genes: SAG0099_RS111680
   MetaNetX MNXR80559

24. isohexadecanoyl-cardiolipin synthase, EC 2.7.8.-
   2 Phosphatidylglycerol (14-methylpentadecanoyl, iso-C16) <-> cardiolipin (14-methyl-pentadecanoyl, iso-C16) + Glycerol  (cytosol)
   Genes: SAG0099_RS111680
   MetaNetX MNXR80561

25. isoheptadecanoyl-cardiolipin synthase, EC 2.7.8.-
   2 Phosphatidylglycerol (15-methyl-hexadecanoyl, iso-C17) <-> cardiolipin (15-methyl-hexadecanoyl, iso-C17) + Glycerol  (cytosol)
   Genes: SAG0099_RS111680
   MetaNetX MNXR80556

26. Glycerol dehydrogenase, EC 1.1.1.6
   Glycerol + NAD+ -> glycerone + H+ + NADH  (cytosol)
   Genes: (SAG0099_RS116515 or WP_000210840.1 or SAG0099_RS117760 or QOR44_RS01865 [WP_000862118.1]) or (QOR44_RS01865 [WP_000862118.1] or SAG0099_RS117760 or WP_000210840.1 or SAG0099_RS116515)
   MetaNetX MNXR69172

27. Glycerol Kinase, EC 2.7.1.30
   ATP + Glycerol -> ADP + Glycerol 3-phosphate + H+  (cytosol)
   Genes: SAG0099_RS117470 or glpK [WP_000093527.1]
   Rhea 21647; KEGG R00847; MetaNetX MNXR100348

28. glycerol-3-phosphate acyltransferase (C12:0), EC 2.3.1.15
   Dodecanoyl-ACP (n-C12:0ACP) + Glycerol 3-phosphate -> 1-acyl-sn-glycerol 3-phosphate(2-) + acyl carrier protein  (cytosol)
   Genes: WP_001021319.1 or (SAG0099_RS111195 and SAG0099_RS117285)
   MetaNetX MNXR55513

29. 1-tetradecanoyl-sn-glycerol 3-phosphate O-acyltransferase (n-C12:0), EC 2.3.1.51
   1-acyl-sn-glycerol 3-phosphate(2-) + Dodecanoyl-ACP (n-C12:0ACP) -> acyl carrier protein + 1,2-didodecanoyl-sn-glycerol 3-phosphate  (cytosol)
   Genes: SAG0099_RS113050
   MetaNetX MNXR68311

30. CDP-diacylglycerol synthetase (n-C12:0), EC 2.7.7.41
   CTP + H+ + 1,2-didodecanoyl-sn-glycerol 3-phosphate -> CDP-1,2-didodecanoylglycerol + Diphosphate  (cytosol)
   Genes: QOR44_RS09075 [WP_000664686.1] or SAG0099_RS116140
   MetaNetX MNXR68647

31. Phosphatidylglycerol synthase (n-C12:0), EC 2.7.8.5
   CDP-1,2-didodecanoylglycerol + Glycerol 3-phosphate -> CMP + H+ + Phosphatidylglycerophosphate (didodecanoyl, n-C12:0)  (cytosol)
   Genes: SAG0099_RS119595 or WP_000239225.1
   MetaNetX MNXR69692

32. phosphatidylglycerol phosphate phosphatase (n-C14:0), EC 3.1.3.27
   H2O + Phosphatidylglycerophosphate (didodecanoyl, n-C12:0) -> Phosphatidylglycerol (didodecanoyl, n-C12:0) + phosphate  (cytosol)
   Genes: SAG0099_RS115485
   MetaNetX MNXR69680

33. glycerol-3-phosphate acyltransferase (C14:0), EC 2.3.1.15
   Glycerol 3-phosphate + Myristoyl-ACP (n-C14:0ACP) -> 1-tetradecanoyl-sn-glycerol 3-phosphate + acyl carrier protein  (cytosol)
   Genes: WP_001021319.1 or (SAG0099_RS117285 and SAG0099_RS111195)
   MetaNetX MNXR69065

34. 1-tetradecanoyl-sn-glycerol 3-phosphate O-acyltransferase (n-C14:0), EC 2.3.1.51
   1-tetradecanoyl-sn-glycerol 3-phosphate + Myristoyl-ACP (n-C14:0ACP) -> acyl carrier protein + 1,2-ditetradecanoyl-sn-glycerol 3-phosphate  (cytosol)
   Genes: SAG0099_RS113050
   MetaNetX MNXR81582

35. glycerol-3-phosphate acyltransferase (C14:1), EC 2.3.1.15
   Glycerol 3-phosphate + cis-tetradec-7-enoyl-[acyl-carrier protein] (n-C14:1) -> 1-tetradec-7-enoyl-sn-glycerol 3-phosphate + acyl carrier protein  (cytosol)
   Genes: WP_001021319.1 or (SAG0099_RS117285 and SAG0099_RS111195)
   MetaNetX MNXR69066

36. 1-tetradec-7-enoyl-sn-glycerol 3-phosphate O-acyltransferase (n-C14:1), EC 2.3.1.51
   1-tetradec-7-enoyl-sn-glycerol 3-phosphate + cis-tetradec-7-enoyl-[acyl-carrier protein] (n-C14:1) -> acyl carrier protein + 1,2-ditetradec-7-enoyl-sn-glycerol 3-phosphate  (cytosol)
   Genes: SAG0099_RS113050
   MetaNetX MNXR68313

37. CDP-diacylglycerol synthetase (n-C14:1), EC 2.7.7.41
   CTP + H+ + 1,2-ditetradec-7-enoyl-sn-glycerol 3-phosphate -> CDP-1,2-ditetradec-7-enoylglycerol + Diphosphate  (cytosol)
   Genes: SAG0099_RS116140 or QOR44_RS09075 [WP_000664686.1]
   MetaNetX MNXR68649

38. Phosphatidylglycerol synthase (n-C14:1), EC 2.7.8.5
   CDP-1,2-ditetradec-7-enoylglycerol + Glycerol 3-phosphate -> CMP + H+ + Phosphatidylglycerophosphate (ditetradec-7-enoyl, n-C14:1)  (cytosol)
   Genes: SAG0099_RS119595 or WP_000239225.1
   MetaNetX MNXR69694

39. phosphatidylglycerol phosphate phosphatase (n-C14:1), EC 3.1.3.27
   H2O + Phosphatidylglycerophosphate (ditetradec-7-enoyl, n-C14:1) -> Phosphatidylglycerol (ditetradec-7-enoyl, n-C14:1) + phosphate  (cytosol)
   Genes: SAG0099_RS115485
   MetaNetX MNXR94244

40. glycerol-3-phosphate acyltransferase (C16:0), EC 2.3.1.15
   Glycerol 3-phosphate + Palmitoyl-ACP (n-C16:0ACP) -> 1-hexadecanoyl-sn-glycerol 3-phosphate + acyl carrier protein  (cytosol)
   Genes: WP_001021319.1 or (SAG0099_RS111195 and SAG0099_RS117285)
   MetaNetX MNXR69067

41. palmitoyl-1-acylglycerol-3-phosphate O-acyltransferase, EC 2.3.1.51
   1-hexadecanoyl-sn-glycerol 3-phosphate + Palmitoyl-CoA (n-C16:0CoA) -> CoA + 1,2-dihexadecanoyl-sn-glycerol 3-phosphate  (cytosol)
   Genes: SAG0099_RS113050
   MetaNetX MNXR94332

42. CDP-diacylglycerol synthetase (n-C16:0), EC 2.7.7.41
   CTP + H+ + 1,2-dihexadecanoyl-sn-glycerol 3-phosphate -> CDP-1,2-dihexadecanoylglycerol + Diphosphate  (cytosol)
   Genes: SAG0099_RS116140 or QOR44_RS09075 [WP_000664686.1]
   MetaNetX MNXR82153

43. Phosphatidylglycerol synthase (n-C16:0), EC 2.7.8.5
   CDP-1,2-dihexadecanoylglycerol + Glycerol 3-phosphate -> CMP + H+ + Phosphatidylglycerophosphate (dihexadecanoyl, n-C16:0)  (cytosol)
   Genes: SAG0099_RS119595 or WP_000239225.1
   MetaNetX MNXR69695

44. phosphatidylglycerol phosphate phosphatase (n-C16:0), EC 3.1.3.27
   H2O + Phosphatidylglycerophosphate (dihexadecanoyl, n-C16:0) -> Phosphatidylglycerol (dihexadecanoyl, n-C16:0) + phosphate  (cytosol)
   Genes: SAG0099_RS115485
   MetaNetX MNXR69683

45. 1-hexadecanoyl-sn-glycerol 3-phosphate O-acyltransferase (n-C16:0), EC 2.3.1.51
   1-hexadecanoyl-sn-glycerol 3-phosphate + Palmitoyl-ACP (n-C16:0ACP) -> acyl carrier protein + 1,2-dihexadecanoyl-sn-glycerol 3-phosphate  (cytosol)
   Genes: SAG0099_RS113050
   MetaNetX MNXR81583

46. glycerol-3-phosphate acyltransferase (C16:1), EC 2.3.1.15
   Glycerol 3-phosphate + cis-hexadec-9-enoyl-[acyl-carrier protein] (n-C16:1) -> 1-hexadec-9-enoyl-sn-glycerol 3-phosphate + acyl carrier protein  (cytosol)
   Genes: WP_001021319.1 or (SAG0099_RS117285 and SAG0099_RS111195)
   MetaNetX MNXR82925

47. 1-hexadec-7-enoyl-sn-glycerol 3-phosphate O-acyltransferase (n-C16:1), EC 2.3.1.51
   1-hexadec-9-enoyl-sn-glycerol 3-phosphate + cis-hexadec-9-enoyl-[acyl-carrier protein] (n-C16:1) -> acyl carrier protein + 1,2-dihexadec-9-enoyl-sn-glycerol 3-phosphate  (cytosol)
   Genes: SAG0099_RS113050
   MetaNetX MNXR81585

48. CDP-diacylglycerol synthetase (n-C16:1), EC 2.7.7.41
   CTP + H+ + 1,2-dihexadec-9-enoyl-sn-glycerol 3-phosphate -> CDP-1,2-dihexadec-9-enoylglycerol + Diphosphate  (cytosol)
   Genes: QOR44_RS09075 [WP_000664686.1] or SAG0099_RS116140
   MetaNetX MNXR68652

49. Phosphatidylglycerol synthase (n-C16:1), EC 2.7.8.5
   CDP-1,2-dihexadec-9-enoylglycerol + Glycerol 3-phosphate -> CMP + H+ + Phosphatidylglycerophosphate (dihexadec-9-enoyl, n-C16:1)  (cytosol)
   Genes: WP_000239225.1 or SAG0099_RS119595
   MetaNetX MNXR69697

50. phosphatidylglycerol phosphate phosphatase (n-C16:1), EC 3.1.3.27
   H2O + Phosphatidylglycerophosphate (dihexadec-9-enoyl, n-C16:1) -> Phosphatidylglycerol (dihexadec-9-enoyl, n-C16:1) + phosphate  (cytosol)
   Genes: SAG0099_RS115485
   MetaNetX MNXR69685

51. glycerol-3-phosphate acyltransferase (C18:0), EC 2.3.1.15
   Glycerol 3-phosphate + Octadecanoyl-ACP (n-C18:0ACP) -> 1-octadecanoyl-sn-glycerol 3-phosphate + acyl carrier protein  (cytosol)
   Genes: WP_001021319.1 or (SAG0099_RS117285 and SAG0099_RS111195)
   MetaNetX MNXR82926

52. stearoyl-1-acylglycerol-3-phosphate O-acyltransferase, EC 2.3.1.51
   1-octadecanoyl-sn-glycerol 3-phosphate + Stearoyl-CoA (n-C18:0CoA) -> CoA + 1,2-dioctadecanoyl-sn-glycerol 3-phosphate  (cytosol)
   Genes: SAG0099_RS113050
   MetaNetX MNXR94334

53. CDP-diacylglycerol synthetase (n-C18:0), EC 2.7.7.41
   CTP + H+ + 1,2-dioctadecanoyl-sn-glycerol 3-phosphate -> CDP-1,2-dioctadecanoylglycerol + Diphosphate  (cytosol)
   Genes: SAG0099_RS116140 or QOR44_RS09075 [WP_000664686.1]
   MetaNetX MNXR82154

54. Phosphatidylglycerol synthase (n-C18:0), EC 2.7.8.5
   CDP-1,2-dioctadecanoylglycerol + Glycerol 3-phosphate -> CMP + H+ + Phosphatidylglycerophosphate (dioctadecanoyl, n-C18:0)  (cytosol)
   Genes: WP_000239225.1 or SAG0099_RS119595
   MetaNetX MNXR69698

55. phosphatidylglycerol phosphate phosphatase (n-C18:0), EC 3.1.3.27
   H2O + Phosphatidylglycerophosphate (dioctadecanoyl, n-C18:0) -> Phosphatidylglycerol (dioctadecanoyl, n-C18:0) + phosphate  (cytosol)
   Genes: SAG0099_RS115485
   MetaNetX MNXR69686

56. Phosphatidylserine syntase (n-C18:0), EC 2.7.8.8
   CDP-1,2-dioctadecanoylglycerol + L-serine -> CMP + H+ + phosphatidylserine (dioctadecanoyl, n-C18:0)  (cytosol)
   MetaNetX MNXR69817

57. Phosphatidylserine decarboxylase (n-C18:0), EC 4.1.1.65
   H+ + phosphatidylserine (dioctadecanoyl, n-C18:0) -> CO2 + phosphatidylethanolamine (dioctadecanoyl, n-C18:0)  (cytosol)
   MetaNetX MNXR69806

58. Phosphatidate phosphatase (n-C18:0), EC 3.1.3.4
   H2O + 1,2-dioctadecanoyl-sn-glycerol 3-phosphate -> 1,2-Diacyl-sn-glycerol (dioctadecanoyl, n-C18:0) + phosphate  (cytosol)
   MetaNetX MNXR94236

59. diacylglycerol kinase (n-C18:0), EC 2.7.1.107
   1,2-Diacyl-sn-glycerol (dioctadecanoyl, n-C18:0) + ATP -> ADP + H+ + 1,2-dioctadecanoyl-sn-glycerol 3-phosphate  (cytosol)
   Genes: WP_000833755.1 or WP_000744288.1
   MetaNetX MNXR94183

60. 1-octadecanoyl-sn-glycerol 3-phosphate O-acyltransferase (n-C18:0), EC 2.3.1.51
   1-octadecanoyl-sn-glycerol 3-phosphate + Octadecanoyl-ACP (n-C18:0ACP) -> acyl carrier protein + 1,2-dioctadecanoyl-sn-glycerol 3-phosphate  (cytosol)
   Genes: SAG0099_RS113050
   MetaNetX MNXR81586

61. glycerol-3-phosphate acyltransferase (C18:1), EC 2.3.1.15
   Glycerol 3-phosphate + cis-octadec-11-enoyl-[acyl-carrier protein] (n-C18:1) -> 1-octadec-11-enoyl-sn-glycerol 3-phosphate + acyl carrier protein  (cytosol)
   Genes: WP_001021319.1 or (SAG0099_RS111195 and SAG0099_RS117285)
   MetaNetX MNXR82928

62. 1-octadec-7-enoyl-sn-glycerol 3-phosphate O-acyltransferase (n-C18:1), EC 2.3.1.51
   1-octadec-11-enoyl-sn-glycerol 3-phosphate + cis-octadec-11-enoyl-[acyl-carrier protein] (n-C18:1) -> acyl carrier protein + 1,2-dioctadec-11-enoyl-sn-glycerol 3-phosphate  (cytosol)
   Genes: SAG0099_RS113050
   MetaNetX MNXR81588

63. CDP-diacylglycerol synthetase (n-C18:1), EC 2.7.7.41
   CTP + H+ + 1,2-dioctadec-11-enoyl-sn-glycerol 3-phosphate -> CDP-1,2-dioctadec-11-enoylglycerol + Diphosphate  (cytosol)
   Genes: QOR44_RS09075 [WP_000664686.1] or SAG0099_RS116140
   MetaNetX MNXR68654

64. Phosphatidylglycerol synthase (n-C18:1), EC 2.7.8.5
   CDP-1,2-dioctadec-11-enoylglycerol + Glycerol 3-phosphate -> CMP + H+ + Phosphatidylglycerophosphate (dioctadec-11-enoyl, n-C18:1)  (cytosol)
   Genes: SAG0099_RS119595 or WP_000239225.1
   MetaNetX MNXR69699

65. phosphatidylglycerol phosphate phosphatase (n-C18:1), EC 3.1.3.27
   H2O + Phosphatidylglycerophosphate (dioctadec-11-enoyl, n-C18:1) -> Phosphatidylglycerol (dioctadec-11-enoyl, n-C18:1) + phosphate  (cytosol)
   Genes: SAG0099_RS115485
   MetaNetX MNXR69687

66. anteisopentadecanoyl-glycerol-3-phosphate O-acyltransferase, EC 2.3.1.15
   fa4coa,Anteiso-C15:0 CoA Anteisopentadecanoyl-CoA + Glycerol 3-phosphate + H+ -> 1-anteisopentadecanoyl-sn-glycerol 3-phosphate (12-methyl-tetradecanoyl, anteiso-C15) + CoA  (cytosol)
   Genes: WP_001021319.1 or (SAG0099_RS111195 and SAG0099_RS117285)
   MetaNetX MNXR28666

67. anteisopentadecanoyl-1-acylglycerol-3-phosphate O-acyltransferase, EC 2.3.1.51
   1-anteisopentadecanoyl-sn-glycerol 3-phosphate (12-methyl-tetradecanoyl, anteiso-C15) + fa4coa,Anteiso-C15:0 CoA Anteisopentadecanoyl-CoA -> CoA + H+ + 1,2-dianteisopentadecanoyl-sn-glycerol 3-phosphate (12-methyl-tetradecanoyl, anteiso-C15)  (cytosol)
   Genes: SAG0099_RS113050
   MetaNetX MNXR28675

68. anteisopentadecanoyl-phosphatidate cytidylyltransferase, EC 2.7.7.41
   CTP + H+ + 1,2-dianteisopentadecanoyl-sn-glycerol 3-phosphate (12-methyl-tetradecanoyl, anteiso-C15) -> CDP-1,2-dianteisopentadecanoylglycerol (12-methyl-tetradecanoyl, anteiso-C15) + Diphosphate  (cytosol)
   Genes: QOR44_RS09075 [WP_000664686.1] or SAG0099_RS116140
   MetaNetX MNXR80505

69. anteisopentadecanoyl-CDPdiacylglycerolsn-glycerol-3-phosphate 3-phosphatidyltransferase, EC 2.7.8.5
   CDP-1,2-dianteisopentadecanoylglycerol (12-methyl-tetradecanoyl, anteiso-C15) + Glycerol 3-phosphate -> CMP + H+ + Phosphatidylglycerophosphate (12-methyl-tetradecanoyl, anteiso-C15)  (cytosol)
   Genes: SAG0099_RS119595 or WP_000239225.1
   MetaNetX MNXR28720

70. anteisopentadecanoyl-Phosphatidylglycerophosphate phosphohydrolase, EC 3.1.3.27
   H2O + Phosphatidylglycerophosphate (12-methyl-tetradecanoyl, anteiso-C15) -> Phosphatidylglycerol (12-methyl-tetradecanoyl, anteiso-C15) + phosphate  (cytosol)
   Genes: SAG0099_RS115485
   MetaNetX MNXR28726

71. anteisoheptadecanoyl-glycerol-3-phosphate O-acyltransferase, EC 2.3.1.15
   fa12coa,Anteiso-C17:0 CoA Anteisoheptadecanoyl-CoA + Glycerol 3-phosphate -> 1-anteisoheptadecanoyl-sn-glycerol 3-phosphate (14-methyl-hexadecanoyl, anteiso-C17) + CoA  (cytosol)
   Genes: WP_001021319.1 or (SAG0099_RS111195 and SAG0099_RS117285)
   MetaNetX MNXR28663

72. anteisoheptadecanoyl-1-acylglycerol-3-phosphate O-acyltransferase, EC 2.3.1.51
   1-anteisoheptadecanoyl-sn-glycerol 3-phosphate (14-methyl-hexadecanoyl, anteiso-C17) + fa12coa,Anteiso-C17:0 CoA Anteisoheptadecanoyl-CoA -> CoA + 1,2-dianteisoheptadecanoyl-sn-glycerol 3-phosphate (14-methyl-hexadecanoyl, anteiso-C17)  (cytosol)
   Genes: SAG0099_RS113050
   MetaNetX MNXR28671

73. anteisoheptadecanoyl-phosphatidate cytidylyltransferase, EC 2.7.7.41
   CTP + H+ + 1,2-dianteisoheptadecanoyl-sn-glycerol 3-phosphate (14-methyl-hexadecanoyl, anteiso-C17) -> CDP-1,2-dianteisoheptadecanoylglycerol (14-methyl-hexadecanoyl, anteiso-C17) + Diphosphate  (cytosol)
   Genes: SAG0099_RS116140 or QOR44_RS09075 [WP_000664686.1]
   MetaNetX MNXR80502

74. anteisoheptadecanoyl-CDPdiacylglycerolsn-glycerol-3-phosphate 3-phosphatidyltransferase, EC 2.7.8.5
   CDP-1,2-dianteisoheptadecanoylglycerol (14-methyl-hexadecanoyl, anteiso-C17) + Glycerol 3-phosphate -> CMP + H+ + Phosphatidylglycerophosphate (14-methyl-hexadecanoyl, anteiso-C17)  (cytosol)
   Genes: SAG0099_RS119595 or WP_000239225.1
   MetaNetX MNXR28717

75. anteisoheptadecanoyl-Phosphatidylglycerophosphate phosphohydrolase, EC 3.1.3.27
   H2O + Phosphatidylglycerophosphate (14-methyl-hexadecanoyl, anteiso-C17) -> Phosphatidylglycerol (14-methyl-hexadecanoyl, anteiso-C17) + phosphate  (cytosol)
   Genes: SAG0099_RS115485
   MetaNetX MNXR28723

76. anteisoheptadecanoyl-CDPdiacylglycerol-serine O-phosphatidyltransferase, EC 2.7.8.8
   CDP-1,2-dianteisoheptadecanoylglycerol (14-methyl-hexadecanoyl, anteiso-C17) + L-serine -> CMP + H+ + Phosphatidylserine (14-methyl-hexadecanoyl, anteiso-C17)  (cytosol)
   MetaNetX MNXR28684

77. anteisoheptadecanoyl-phosphatidylserine decarboxylase, EC 4.1.1.65
   H+ + Phosphatidylserine (14-methyl-hexadecanoyl, anteiso-C17) -> CO2 + Phosphatidylethanolamine (14-methyl-hexadecanoyl, anteiso-C17)  (cytosol)
   MetaNetX MNXR28690

78. anteisoheptadecanoyl-phosphatidic acid phosphatase, EC 3.1.3.4
   H2O + 1,2-dianteisoheptadecanoyl-sn-glycerol 3-phosphate (14-methyl-hexadecanoyl, anteiso-C17) -> 1,2-Dianteisoheptadecanoyl-sn-glycerol + phosphate  (cytosol)
   MetaNetX MNXR28696

79. anteisoheptadecanoyl-UDP-glucosyltransferase (monoglucosyl)
   1,2-Dianteisoheptadecanoyl-sn-glycerol + UDPglucose <-> H+ + Monoglucosyl-1,2 dianteisoheptadecanoylglycerol + UDP  (cytosol)
   MetaNetX MNXR80529

80. anteisoheptadecanoyl-UDP-glucosyltransferase (diglucosyl)
   Monoglucosyl-1,2 dianteisoheptadecanoylglycerol + UDPglucose <-> Diglucosyl-1,2 dianteisoheptadecanoylglycerol + H+ + UDP  (cytosol)
   MetaNetX MNXR80520

81. anteisoheptadecanoyl-Diacylglycerol kinase, EC 2.7.1.107
   1,2-Dianteisoheptadecanoyl-sn-glycerol + ATP -> ADP + H+ + 1,2-dianteisoheptadecanoyl-sn-glycerol 3-phosphate (14-methyl-hexadecanoyl, anteiso-C17)  (cytosol)
   Genes: WP_000833755.1 or WP_000744288.1
   MetaNetX MNXR28711

82. isotetradecanoyl-glycerol-3-phosphate O-acyltransferase, EC 2.3.1.15
   Glycerol 3-phosphate + H+ + fa1coa,Iso-C14:0 CoA Isotetradecanoyl-CoA -> 1-isotetradecanoyl-sn-glycerol 3-phosphate (12-methyl-tridecanoyl, iso-C14) + CoA  (cytosol)
   Genes: WP_001021319.1 or (SAG0099_RS117285 and SAG0099_RS111195)
   MetaNetX MNXR28664

83. isotetradecanoyl-1-acylglycerol-3-phosphate O-acyltransferase, EC 2.3.1.51
   1-isotetradecanoyl-sn-glycerol 3-phosphate (12-methyl-tridecanoyl, iso-C14) + fa1coa,Iso-C14:0 CoA Isotetradecanoyl-CoA -> CoA + H+ + 1,2-diisotetradecanoyl-sn-glycerol 3-phosphate (12-methyl-tridecanoyl, iso-C14)  (cytosol)
   Genes: SAG0099_RS113050
   MetaNetX MNXR28673

84. isotetradecanoyl-phosphatidate cytidylyltransferase, EC 2.7.7.41
   CTP + H+ + 1,2-diisotetradecanoyl-sn-glycerol 3-phosphate (12-methyl-tridecanoyl, iso-C14) -> CDP-1,2-diisotetradecanoylglycerol (12-methyl-tridecanoyl, iso-C14) + Diphosphate  (cytosol)
   Genes: QOR44_RS09075 [WP_000664686.1] or SAG0099_RS116140
   MetaNetX MNXR80503

85. isotetradecanoyl-CDPdiacylglycerolsn-glycerol-3-phosphate 3-phosphatidyltransferase, EC 2.7.8.5
   CDP-1,2-diisotetradecanoylglycerol (12-methyl-tridecanoyl, iso-C14) + Glycerol 3-phosphate -> CMP + H+ + Phosphatidylglycerophosphate (12-methyltridecanoyl, iso-C14)  (cytosol)
   Genes: WP_000239225.1 or SAG0099_RS119595
   MetaNetX MNXR28718

86. isotetradecanoyl-Phosphatidylglycerophosphate phosphohydrolase, EC 3.1.3.27
   H2O + Phosphatidylglycerophosphate (12-methyltridecanoyl, iso-C14) -> Phosphatidylglycerol (12-methyltridecanoyl, iso-C14) + phosphate  (cytosol)
   Genes: SAG0099_RS115485
   MetaNetX MNXR28724

87. isopentadecanoyl-glycerol-3-phosphate O-acyltransferase, EC 2.3.1.15
   Glycerol 3-phosphate + H+ + fa3coa,Iso-C15:0 CoA Isopentadecanoyl-CoA -> 1-isopentadecanoyl-sn-glycerol 3-phosphate (13-methyl-tetradecanoyl, iso-C15) + CoA  (cytosol)
   Genes: WP_001021319.1 or (SAG0099_RS111195 and SAG0099_RS117285)
   MetaNetX MNXR28665

88. isopentadecanoyl-1-acylglycerol-3-phosphate O-acyltransferase, EC 2.3.1.51
   1-isopentadecanoyl-sn-glycerol 3-phosphate (13-methyl-tetradecanoyl, iso-C15) + fa3coa,Iso-C15:0 CoA Isopentadecanoyl-CoA -> CoA + H+ + 1,2-diisopentadecanoyl-sn-glycerol 3-phosphate (13-methyl-tetradecanoyl, iso-C15)  (cytosol)
   Genes: SAG0099_RS113050
   MetaNetX MNXR28674

89. isopentadecanoyl-phosphatidate cytidylyltransferase, EC 2.7.7.41
   CTP + H+ + 1,2-diisopentadecanoyl-sn-glycerol 3-phosphate (13-methyl-tetradecanoyl, iso-C15) -> CDP-1,2-diisopentadecanoylglycerol (13-methyl-tetradecanoyl, iso-C15) + Diphosphate  (cytosol)
   Genes: SAG0099_RS116140 or QOR44_RS09075 [WP_000664686.1]
   MetaNetX MNXR80504

90. isopentadecanoyl-CDPdiacylglycerolsn-glycerol-3-phosphate 3-phosphatidyltransferase, EC 2.7.8.5
   CDP-1,2-diisopentadecanoylglycerol (13-methyl-tetradecanoyl, iso-C15) + Glycerol 3-phosphate -> CMP + H+ + Phosphatidylglycerophosphate (13-methyltetradecanoyl, iso-C15)  (cytosol)
   Genes: WP_000239225.1 or SAG0099_RS119595
   MetaNetX MNXR28719

91. isopentadecanoyl-Phosphatidylglycerophosphate phosphohydrolase, EC 3.1.3.27
   H2O + Phosphatidylglycerophosphate (13-methyltetradecanoyl, iso-C15) -> Phosphatidylglycerol (13-methyltetradecanoyl, iso-C15) + phosphate  (cytosol)
   Genes: SAG0099_RS115485
   MetaNetX MNXR28725

92. isohexadecanoyl-glycerol-3-phosphate O-acyltransferase, EC 2.3.1.15
   Glycerol 3-phosphate + H+ + fa6coa,Iso-C16:0 CoA Isohexadecanoyl-CoA -> 1-isohexadecanoyl-sn-glycerol 3-phosphate (14-methyl-pentadecanoyl, iso-C16) + CoA  (cytosol)
   Genes: WP_001021319.1 or (SAG0099_RS117285 and SAG0099_RS111195)
   MetaNetX MNXR28667

93. isohexadecanoyl-1-acylglycerol-3-phosphate O-acyltransferase, EC 2.3.1.51
   1-isohexadecanoyl-sn-glycerol 3-phosphate (14-methyl-pentadecanoyl, iso-C16) + fa6coa,Iso-C16:0 CoA Isohexadecanoyl-CoA -> CoA + H+ + 1,2-diisohexadecanoyl-sn-glycerol 3-phosphate (14-methyl-pentadecanoyl, iso-C16)  (cytosol)
   Genes: SAG0099_RS113050
   MetaNetX MNXR28676

94. isohexadecanoyl-phosphatidate cytidylyltransferase, EC 2.7.7.41
   CTP + H+ + 1,2-diisohexadecanoyl-sn-glycerol 3-phosphate (14-methyl-pentadecanoyl, iso-C16) -> CDP-1,2-diisohexadecanoylglycerol (14-methyl-pentadecanoyl, iso-C16) + Diphosphate  (cytosol)
   Genes: QOR44_RS09075 [WP_000664686.1] or SAG0099_RS116140
   MetaNetX MNXR80506

95. isohexadecanoyl-CDPdiacylglycerolsn-glycerol-3-phosphate 3-phosphatidyltransferase, EC 2.7.8.5
   CDP-1,2-diisohexadecanoylglycerol (14-methyl-pentadecanoyl, iso-C16) + Glycerol 3-phosphate -> CMP + H+ + Phosphatidylglycerophosphate (14-methylpentadecanoyl, iso-C16)  (cytosol)
   Genes: SAG0099_RS119595 or WP_000239225.1
   MetaNetX MNXR28721

96. isohexadecanoyl-Phosphatidylglycerophosphate phosphohydrolase, EC 3.1.3.27
   H2O + Phosphatidylglycerophosphate (14-methylpentadecanoyl, iso-C16) -> Phosphatidylglycerol (14-methylpentadecanoyl, iso-C16) + phosphate  (cytosol)
   Genes: SAG0099_RS115485
   MetaNetX MNXR28727

97. isoheptadecanoyl-glycerol-3-phosphate O-acyltransferase, EC 2.3.1.15
   Glycerol 3-phosphate + fa11coa, Iso-C17:0 CoA Isoheptadecanoyl-CoA -> 1-isoheptadecanoyl-sn-glycerol 3-phosphate (15-methyl-hexadecanoyl, iso-C17) + CoA  (cytosol)
   Genes: WP_001021319.1 or (SAG0099_RS117285 and SAG0099_RS111195)
   MetaNetX MNXR28662

98. isoheptadecanoyl-1-acylglycerol-3-phosphate O-acyltransferase, EC 2.3.1.51
   1-isoheptadecanoyl-sn-glycerol 3-phosphate (15-methyl-hexadecanoyl, iso-C17) + fa11coa, Iso-C17:0 CoA Isoheptadecanoyl-CoA -> CoA + 1,2-diisoheptadecanoyl-sn-glycerol 3-phosphate (15-methyl-hexadecanoyl, iso-C17)  (cytosol)
   Genes: SAG0099_RS113050
   MetaNetX MNXR28672

99. isoheptadecanoyl-phosphatidate cytidylyltransferase, EC 2.7.7.41
   CTP + H+ + 1,2-diisoheptadecanoyl-sn-glycerol 3-phosphate (15-methyl-hexadecanoyl, iso-C17) -> CDP-1,2-diisoheptadecanoylglycerol (15-methyl-hexadecanoyl, iso-C17) + Diphosphate  (cytosol)
   Genes: QOR44_RS09075 [WP_000664686.1] or SAG0099_RS116140
   MetaNetX MNXR80501

100. isoheptadecanoyl-CDPdiacylglycerolsn-glycerol-3-phosphate 3-phosphatidyltransferase, EC 2.7.8.5
   CDP-1,2-diisoheptadecanoylglycerol (15-methyl-hexadecanoyl, iso-C17) + Glycerol 3-phosphate -> CMP + H+ + Phosphatidylglycerophosphate (15-methyl-hexadecanoyl, iso-C17)  (cytosol)
   Genes: WP_000239225.1 or SAG0099_RS119595
   MetaNetX MNXR28716

101. isoheptadecanoyl-Phosphatidylglycerophosphate phosphohydrolase, EC 3.1.3.27
   H2O + Phosphatidylglycerophosphate (15-methyl-hexadecanoyl, iso-C17) -> Phosphatidylglycerol (15-methyl-hexadecanoyl, iso-C17) + phosphate  (cytosol)
   Genes: SAG0099_RS115485
   MetaNetX MNXR28722

102. isoheptadecanoyl-CDPdiacylglycerol-serine O-phosphatidyltransferase, EC 2.7.8.8
   CDP-1,2-diisoheptadecanoylglycerol (15-methyl-hexadecanoyl, iso-C17) + L-serine -> CMP + H+ + Phosphatidylserine (15-methyl-hexadecanoyl, iso-C17)  (cytosol)
   MetaNetX MNXR28683

103. isoheptadecanoyl-phosphatidylserine decarboxylase, EC 4.1.1.65
   H+ + Phosphatidylserine (15-methyl-hexadecanoyl, iso-C17) -> CO2 + Phosphatidylethanolamine (15-methyl-hexadecanoyl, iso-C17)  (cytosol)
   MetaNetX MNXR28689

104. isoheptadecanoyl-phosphatidic acid phosphatase, EC 3.1.3.4
   H2O + 1,2-diisoheptadecanoyl-sn-glycerol 3-phosphate (15-methyl-hexadecanoyl, iso-C17) -> 1,2-Diisoheptadecanoyl-sn-glycerol + phosphate  (cytosol)
   MetaNetX MNXR28695

105. isoheptadecanoyl-Diacylglycerol kinase, EC 2.7.1.107
   1,2-Diisoheptadecanoyl-sn-glycerol + ATP -> ADP + H+ + 1,2-diisoheptadecanoyl-sn-glycerol 3-phosphate (15-methyl-hexadecanoyl, iso-C17)  (cytosol)
   Genes: WP_000744288.1 or WP_000833755.1
   MetaNetX MNXR28710

106. glycerol-3-phosphate cytidylyltransferase, EC 2.7.7.39
   CTP + Glycerol 3-phosphate + H+ -> CDPglycerol + Diphosphate  (cytosol)
   MetaNetX MNXR99874

107. Glycerol-3-Phosphate Dehydrogenase (NAD), EC 1.1.1.94
   Glycerol 3-phosphate + NAD+ <-> Dihydroxyacetone phosphate + H+ + NADH  (cytosol)
   Genes: SAG0099_RS117815 or SAG0099_RS117815
   MetaNetX MNXR2438

108. Alkaline Phosphatase, EC 3.1.3.1
   Dihydroxyacetone phosphate + H2O -> glycerone + phosphate  (cytosol)
   Genes: QOR44_RS06790 [WP_000721261.1]
   MetaNetX MNXR662

109. glycerol-3-phosphate dehydrogenase (NADP), EC 1.1.1.94
   Glycerol 3-phosphate + NADP+ -> Dihydroxyacetone phosphate + H+ + NADPH  (cytosol)
   Genes: SAG0099_RS117815 or SAG0099_RS117815
   Rhea 11099; KEGG R00844; MetaNetX MNXR99877

110. glycerol-3-phosphate dehydrogenase (ubiquinone-8), EC 1.1.99.5
   Glycerol 3-phosphate + Ubiquinone-8 -> Dihydroxyacetone phosphate + Ubiquinol-8  (cytosol)
   Genes: WP_000166107.1
   MetaNetX MNXR69074

111. glycerol 3 phosphate dehydrogenase FAD, EC 1.1.5.3
   FAD + Glycerol 3-phosphate -> Dihydroxyacetone phosphate + FADH2  (cytosol)
   Genes: WP_000166107.1
   MetaNetX MNXR82937

112. glycerol 3 phosphate oxidase, EC 1.1.3.21
   Glycerol 3-phosphate + O2 -> Dihydroxyacetone phosphate + Hydrogen peroxide  (cytosol)
   Genes: WP_000396086.1 or SAG0099_RS117475
   MetaNetX MNXR14674

113. apolipoprotein N acyl transferase, EC 2.3.1.-
   Acetyl-CoA + H2O + 2,3,4,5-Tetrahydrodipicolinate <-> N Acetyl L 2 amino 6 oxopimelate + CoA  (cytosol)
   Genes: 1154827.3.733.peg
   MetaNetX MNXR7835

114. Choline dehydrogenase (NADP)
   Choline + NADP+ <-> betaine aldehyde + H+ + NADPH  (cytosol)
   Genes: QOR44_RS07990 [WP_001200719.1] or SAG0099_RS117120 or SAG0099_RS114395 or SAG0099_RS117115

115. Choline Kinase, EC 2.7.1.32
   ATP + Choline -> ADP + choline phosphate(1-) + H+  (cytosol)
   Genes: WP_000659719.1 or SAG0099_RS120850
   Rhea 12840; KEGG R01021; MetaNetX MNXR96702

116. CTP:D-fructose-6-phosphate 1-phosphotransferase
   CTP + D-Fructose 6-phosphate <-> CDP + D-Fructose 1,6-bisphosphate + H+  (cytosol)
   Genes: SAG0099_RS115970

117. diacylglycerol kinase (n-C12:0), EC 2.7.1.107
   1,2-Diacyl-sn-glycerol (didodecanoyl, n-C12:0) + ATP -> ADP + H+ + 1,2-didodecanoyl-sn-glycerol 3-phosphate  (cytosol)
   Genes: WP_000833755.1 or WP_000744288.1
   MetaNetX MNXR94179

118. diacylglycerol kinase (n-C14:0), EC 2.7.1.107
   1,2-Diacyl-sn-glycerol (ditetradecanoyl, n-C14:0) + ATP -> ADP + H+ + 1,2-ditetradecanoyl-sn-glycerol 3-phosphate  (cytosol)
   Genes: WP_000833755.1 or WP_000744288.1
   MetaNetX MNXR94180

119. diacylglycerol kinase (n-C14:1), EC 2.7.1.107
   1,2-Diacyl-sn-glycerol (ditetradec-7-enoyl, n-C14:1) + ATP -> ADP + H+ + 1,2-ditetradec-7-enoyl-sn-glycerol 3-phosphate  (cytosol)
   Genes: WP_000833755.1 or WP_000744288.1
   MetaNetX MNXR94181

120. diacylglycerol kinase (n-C16:0), EC 2.7.1.107
   1,2-Diacyl-sn-glycerol (dihexadecanoyl, n-C16:0) + ATP -> ADP + H+ + 1,2-dihexadecanoyl-sn-glycerol 3-phosphate  (cytosol)
   Genes: WP_000833755.1 or WP_000744288.1
   MetaNetX MNXR82117

121. diacylglycerol kinase (n-C16:1), EC 2.7.1.107
   1,2-Diacyl-sn-glycerol (dihexadec-9-enoyl, n-C16:1) + ATP -> ADP + H+ + 1,2-dihexadec-9-enoyl-sn-glycerol 3-phosphate  (cytosol)
   Genes: WP_000833755.1 or WP_000744288.1
   MetaNetX MNXR94182

122. diacylglycerol kinase (n-C18:1), EC 2.7.1.107
   1,2-Diacyl-sn-glycerol (dioctadec-11-enoyl, n-C18:1) + ATP -> ADP + H+ + 1,2-dioctadec-11-enoyl-sn-glycerol 3-phosphate  (cytosol)
   Genes: WP_000833755.1 or WP_000744288.1
   MetaNetX MNXR94184

123. Ethanolamine-Phosphate Cytidylyltransferase, EC 2.7.7.14
   (2-Aminoethyl)phosphonate + CTP + H+ -> CMP-2-aminoethylphosphonate + Diphosphate  (cytosol)
   Genes: SAG0099_RS115260

124. anteisopentadecanoyl-Diacylglycerol kinase, EC 2.7.1.107
   1,2-Dianteisopentadecanoyl-sn-glycerol + ATP -> ADP + H+ + 1,2-dianteisopentadecanoyl-sn-glycerol 3-phosphate (12-methyl-tetradecanoyl, anteiso-C15)  (cytosol)
   Genes: WP_000744288.1 or WP_000833755.1
   MetaNetX MNXR28714

125. isohexadecanoyl-Diacylglycerol kinase, EC 2.7.1.107
   1,2-Diisohexadecanoyl-sn-glycerol + ATP -> ADP + H+ + 1,2-diisohexadecanoyl-sn-glycerol 3-phosphate (14-methyl-pentadecanoyl, iso-C16)  (cytosol)
   Genes: WP_000833755.1 or WP_000744288.1
   MetaNetX MNXR28715

126. isopentadecanoyl-Diacylglycerol kinase, EC 2.7.1.107
   1,2-Diisopentadecanoyl-sn-glycerol + ATP -> ADP + H+ + 1,2-diisopentadecanoyl-sn-glycerol 3-phosphate (13-methyl-tetradecanoyl, iso-C15)  (cytosol)
   Genes: WP_000833755.1 or WP_000744288.1
   MetaNetX MNXR28713

127. isotetradecanoyl-Diacylglycerol kinase, EC 2.7.1.107
   1,2-Diisotetradecanoyl-sn-glycerol + ATP -> ADP + H+ + 1,2-diisotetradecanoyl-sn-glycerol 3-phosphate (12-methyl-tridecanoyl, iso-C14)  (cytosol)
   Genes: WP_000744288.1 or WP_000833755.1
   MetaNetX MNXR28712

128. Lysolecithin 2,3-acylmutase
   2-Acyl-Sn-Glycero-3-Phosphocholine <-> lysophosphatidylcholine  (cytosol)
   Genes: glmM [WP_000521427.1] or SAG0099_RS112530

129. CTP:N-methylethanolamine-phosphate cytidylyltransferase
   N-methylethanolaminium phosphate(1-) + CTP + H+ <-> CDP-N-methylethanolamine + Diphosphate  (cytosol)
   Genes: SAG0099_RS118970 or WP_032457585.1

130. Phosphoethanolamine Cytidyltransferase, EC 2.7.7.14
   CTP + O-phosphonatoethanaminium(1-) + H+ -> CDP-ethanolamine(1-) + Diphosphate  (cytosol)
   Genes: SAG0099_RS115260
   Rhea 24595; KEGG R02038; MetaNetX MNXR102498

131. Alkyl Acylglycerol Phosphoethanolamine Transferase
   1-alkyl 2-acylglycerol + CDP-ethanolamine(1-) + H+ -> 1-alkyl 2-acylglycerol 3-phosphoethanolamine + CMP + H2O  (cytosol)
   Genes: WP_000480019.1 or SAG0099_RS117545

Genes: WP_001044784.1, SAG0099_RS118110, SAG0099_RS113050, WP_000480019.1, SAG0099_RS117545, QOR44_RS06790, 1154827.3.733.peg, QOR44_RS07990, SAG0099_RS117120, SAG0099_RS114395, SAG0099_RS117115, WP_000659719.1, SAG0099_RS120850, SAG0099_RS111680, SAG0099_RS115970, WP_000833755.1, WP_000744288.1, QOR44_RS09075, SAG0099_RS116140, SAG0099_RS115260, WP_001021319.1, SAG0099_RS111195, SAG0099_RS117285, SAG0099_RS117815, WP_000166107.1, WP_000396086.1, SAG0099_RS117475, SAG0099_RS116515, WP_000210840.1, SAG0099_RS117760, QOR44_RS01865, SAG0099_RS117470, glpK, glmM, SAG0099_RS112530, SAG0099_RS118970, WP_032457585.1, SAG0099_RS115485, SAG0099_RS119595, WP_000239225.1

Subsystem: Glycerophospholipid metabolism